One subsystem of matlab (LabFisUFV/lista-GEM), a genome-scale metabolic model of an organism or community that the file does not name: 20 reactions and 18 genes.
The model file names no subsystems; reactions are grouped by the subsystem or pathway that their identifiers have in BiGG, VMH, KEGG or MetaCyc, so a group may be only a fragment of its pathway.

reaction | equation | compartment | EC | gene rule | PMID
isocitrate dehydrogenase (NADP+), peroxisomal | isocitrate + NADP(+) -> 2-oxoglutarate + CO2 + NADPH | peroxisome | 1.1.1.42 | ODQ71238.1 | -
ornithine decarboxylase | H+ + ornithine -> CO2 + putrescine | cytoplasm | 4.1.1.17 | ODQ71217.1 | -
spermidine synthase | putrescine + S-adenosylmethioninamine -> 5'-S-methyl-5'-thioadenosine + H+ + spermidine | cytoplasm | 2.5.1.16 | ODQ73895.1 or ODQ74455.1 or ODQ76371.1 | -
spermine synthase | S-adenosylmethioninamine + spermidine -> 5'-S-methyl-5'-thioadenosine + H+ + spermine | cytoplasm | 2.5.1.22 | ODQ73895.1 or ODQ74455.1 or ODQ76371.1 | -
ribonucleotide reductase | ADP + TRX1 -> dADP + H2O + TRX1 disulphide | cytoplasm | 1.17.4.1 | ODQ74377.1 or ODQ74377.1 or ODQ70734.1 | -
ribonucleotide reductase | ADP + TRX1 -> dADP + H2O + TRX1 disulphide | nucleus | 1.17.4.1 | ODQ74377.1 or ODQ74377.1 or ODQ70734.1 | -
ribonucleotide reductase | CDP + TRX1 -> dCDP + H2O + TRX1 disulphide | cytoplasm | 1.17.4.1 | ODQ74377.1 or ODQ74377.1 or ODQ70734.1 | -
ribonucleotide reductase | CDP + TRX1 -> dCDP + H2O + TRX1 disulphide | nucleus | 1.17.4.1 | ODQ74377.1 or ODQ74377.1 or ODQ70734.1 | -
ribonucleotide reductase | GDP + TRX1 -> dGDP + H2O + TRX1 disulphide | cytoplasm | 1.17.4.1 | ODQ74377.1 or ODQ74377.1 or ODQ70734.1 | -
ribonucleotide reductase | GDP + TRX1 -> dGDP + H2O + TRX1 disulphide | nucleus | 1.17.4.1 | ODQ74377.1 or ODQ74377.1 or ODQ70734.1 | -
isocitrate dehydrogenase | isocitrate + NADP(+) -> 2-oxoglutarate + CO2 + NADPH | mitochondrion | 1.1.1.42 | ODQ71238.1 | -
5-oxo-L-proline amidohydrolase (ATP-hydrolysing) | 5-oxoproline + ATP + 2 H2O -> ADP + L-glutamate + phosphate | cytoplasm | 3.5.2.9 | ODQ69288.1 or ODQ69288.1 or ODQ69288.1 or ODQ69288.1 | -
gamma-glutamylcysteine synthetase | ATP + L-cysteine + L-glutamate -> ADP + H+ + L-gamma-glutamyl-L-cysteine + phosphate | cytoplasm | 6.3.2.2 | ODQ73915.1 | -
glutathione synthetase | ATP + L-gamma-glutamyl-L-cysteine + L-glycine -> ADP + glutathione + H+ + phosphate | cytoplasm | 6.3.2.3 | ODQ75593.1 | -
glutathione peridoxase | 2 glutathione + hydrogen peroxide <-> glutathione disulfide + 2 H2O | cytoplasm | 1.11.1.15, 1.11.1.9 | ODQ69802.1 or ODQ71147.1 or ODQ73124.1 | -
glutathione oxidoreductase | glutathione disulfide + H+ + NADPH -> 2 glutathione + NADP(+) | cytoplasm | 1.8.1.7 | ODQ70051.1 and ODQ75485.1 | -
glutathione gamma-glutamylaminopeptidase | glutathione + H2O <-> L-cysteinylglycine + L-glutamate | cytoplasm | 3.4.19.13 | ODQ70687.1 | -
glucose 6-phosphate dehydrogenase | D-glucose 6-phosphate + NADP(+) -> 6-O-phosphono-D-glucono-1,5-lactone + H+ + NADPH | cytoplasm | 1.1.1.49 | ODQ70167.1 | -
isocitrate dehydrogenase (NADP) | isocitrate + NADP(+) -> 2-oxoglutarate + CO2 + NADPH | cytoplasm | 1.1.1.42 | ODQ71238.1 | -
phosphogluconate dehydrogenase | 6-phospho-D-gluconate + NADP(+) -> CO2 + D-ribulose 5-phosphate + NADPH | cytoplasm | 1.1.1.44 | ODQ75057.1 | -

Subsystem: Glutathione metabolism